Pathway: 2-Oxocarboxylic acid metabolism - Malassezia restricta
KEGG pathway mrt01210
Organism: Malassezia restricta (Eukaryotes > Fungi > Basidiomycetes > Malasseziomycetes)
The steps and any description are KEGG's general ones. This genome's genes are matched to them by orthology.
Class: Pathway map

[Valine/isoleucine biosynthesis, pyruvate => valine / 2-oxobutanoate => isoleucine (module M00019, complete in this genome)]
1. Pyruvate => (S)-2-Acetolactate. (S)-2-Acetolactate + CO2 <=> 2 Pyruvate (R00226, EC 2.2.1.6). Catalysed by acetolactate synthase I/II/III large subunit: MRET_3985; acetolactate synthase I/III small subunit: MRET_2530.
2. (S)-2-Acetolactate <=> 3-Hydroxy-3-methyl-2-oxobutanoic acid (R05071, EC 1.1.1.86). Catalysed by ketol-acid reductoisomerase: MRET_2394.
3. 3-Hydroxy-3-methyl-2-oxobutanoic acid => (R)-2,3-Dihydroxy-3-methylbutanoate. (R)-2,3-Dihydroxy-3-methylbutanoate + NADP+ <=> 3-Hydroxy-3-methyl-2-oxobutanoic acid + NADPH + H+ (R04440, EC 1.1.1.86). Catalysed by ketol-acid reductoisomerase: MRET_2394.
* Alternative to steps 2-3: (S)-2-Acetolactate => (R)-2,3-Dihydroxy-3-methylbutanoate. (R)-2,3-Dihydroxy-3-methylbutanoate + NADP+ <=> (S)-2-Acetolactate + NADPH + H+ (R04439, EC 1.1.1.86). Catalysed by ketol-acid reductoisomerase: MRET_2394.
4. (R)-2,3-Dihydroxy-3-methylbutanoate => 3-Methyl-2-oxobutanoic acid. (R)-2,3-Dihydroxy-3-methylbutanoate <=> 3-Methyl-2-oxobutanoic acid + H2O (R04441, EC 4.2.1.9). Catalysed by dihydroxy-acid dehydratase: MRET_1706.
5. 3-Methyl-2-oxobutanoic acid <=> L-Valine. L-Valine + 2-Oxoglutarate <=> 3-Methyl-2-oxobutanoic acid + L-Glutamate (R01214, EC 2.6.1.42). Catalysed by branched-chain amino acid aminotransferase: MRET_1885.
6. New starting compound: 2-Oxobutanoate => (S)-2-Aceto-2-hydroxybutanoate. Pyruvate + 2-Oxobutanoate <=> (S)-2-Aceto-2-hydroxybutanoate + CO2 (R08648, EC 2.2.1.6). Catalysed by acetolactate synthase I/II/III large subunit: MRET_3985; acetolactate synthase I/III small subunit: MRET_2530.
7. (S)-2-Aceto-2-hydroxybutanoate <=> (R)-3-Hydroxy-3-methyl-2-oxopentanoate (R05069, EC 1.1.1.86). Catalysed by ketol-acid reductoisomerase: MRET_2394.
8. (R)-3-Hydroxy-3-methyl-2-oxopentanoate => (R)-2,3-Dihydroxy-3-methylpentanoate. (R)-2,3-Dihydroxy-3-methylpentanoate + NADP+ <=> (R)-3-Hydroxy-3-methyl-2-oxopentanoate + NADPH + H+ (R05068, EC 1.1.1.86). Catalysed by ketol-acid reductoisomerase: MRET_2394.
9. (R)-2,3-Dihydroxy-3-methylpentanoate => (S)-3-Methyl-2-oxopentanoic acid. (R)-2,3-Dihydroxy-3-methylpentanoate <=> (S)-3-Methyl-2-oxopentanoic acid + H2O (R05070, EC 4.2.1.9). Catalysed by dihydroxy-acid dehydratase: MRET_1706.
10. (S)-3-Methyl-2-oxopentanoic acid <=> L-Isoleucine. L-Isoleucine + 2-Oxoglutarate <=> (S)-3-Methyl-2-oxopentanoic acid + L-Glutamate (R02199, EC 2.6.1.42). Catalysed by branched-chain amino acid aminotransferase: MRET_1885.

[Lysine biosynthesis, 2-oxoglutarate => 2-oxoadipate (module M00433, complete in this genome)]
1. 2-Oxoglutarate + Acetyl-CoA => (R)-2-Hydroxybutane-1,2,4-tricarboxylate. Acetyl-CoA + H2O + 2-Oxoglutarate <=> (R)-2-Hydroxybutane-1,2,4-tricarboxylate + CoA (R00271, EC 2.3.3.14). Catalysed by homocitrate synthase: MRET_4216.
2. (R)-2-Hydroxybutane-1,2,4-tricarboxylate => (Z)-But-1-ene-1,2,4-tricarboxylate. (R)-2-Hydroxybutane-1,2,4-tricarboxylate <=> (Z)-But-1-ene-1,2,4-tricarboxylate + H2O (R03444, EC 4.2.1.-). Catalysed by homoaconitase: MRET_2215.
3. (Z)-But-1-ene-1,2,4-tricarboxylate => Homoisocitrate. Homoisocitrate <=> (Z)-But-1-ene-1,2,4-tricarboxylate + H2O (R04371, EC 4.2.1.36). Catalysed by homoaconitate hydratase: MRET_2395.
4. Homoisocitrate => 2-Oxoadipate. Homoisocitrate + NAD+ <=> 2-Oxoadipate + CO2 + NADH + H+ (R01934, EC 1.1.1.87). Catalysed by homoisocitrate dehydrogenase: MRET_3610.

[Leucine biosynthesis, 2-oxoisovalerate => 2-oxoisocaproate (module M00432, complete in this genome)]
1. 3-Methyl-2-oxobutanoic acid + Acetyl-CoA => alpha-Isopropylmalate. alpha-Isopropylmalate + CoA <=> Acetyl-CoA + 3-Methyl-2-oxobutanoic acid + H2O (R01213, EC 2.3.3.13). Catalysed by 2-isopropylmalate synthase: MRET_3063.
2. alpha-Isopropylmalate => (2R,3S)-3-Isopropylmalate. alpha-Isopropylmalate <=> 2-Isopropylmaleate + H2O (R03968, EC 4.2.1.33). Catalysed by 3-isopropylmalate dehydratase: MRET_3007. Then: (2R,3S)-3-Isopropylmalate <=> 2-Isopropylmaleate + H2O (R04001, EC 4.2.1.33). Catalysed by 3-isopropylmalate dehydratase: MRET_3007.
3. (2R,3S)-3-Isopropylmalate => 4-Methyl-2-oxopentanoate. (2R,3S)-3-Isopropylmalate + NAD+ <=> (2S)-2-Isopropyl-3-oxosuccinate + NADH + H+ (R04426, EC 1.1.1.85). Catalysed by 3-isopropylmalate dehydrogenase: MRET_2568. Then: 4-Methyl-2-oxopentanoate + CO2 <=> (2S)-2-Isopropyl-3-oxosuccinate (R01652). Non-enzymatic.

[Citrate cycle, first carbon oxidation, oxaloacetate => 2-oxoglutarate (module M00010, partly present)]
1. Oxaloacetate + Acetyl-CoA => Citrate. Reaction R00351. No gene is listed for this step.
2. Citrate => Isocitrate. Citrate <=> cis-Aconitate + H2O (R01325, EC 4.2.1.3). Catalysed by aconitate hydratase: MRET_4117. Then: Isocitrate <=> cis-Aconitate + H2O (R01900, EC 4.2.1.3). Catalysed by aconitate hydratase: MRET_4117. Alternatively: Citrate <=> Isocitrate (R01324, EC 4.2.1.3). Catalysed by aconitate hydratase: MRET_4117.
3. Isocitrate => 2-Oxoglutarate. Isocitrate + NADP+ <=> Oxalosuccinate + NADPH + H+ (R01899, EC 1.1.1.42). Catalysed by isocitrate dehydrogenase: MRET_1991. Then: Oxalosuccinate <=> 2-Oxoglutarate + CO2 (R00268, EC 1.1.1.42). Catalysed by isocitrate dehydrogenase: MRET_1991. Alternatively: Isocitrate + NADP+ <=> 2-Oxoglutarate + CO2 + NADPH + H+ (R00267, EC 1.1.1.42). Catalysed by isocitrate dehydrogenase: MRET_1991. Alternatively: Isocitrate + NAD+ <=> 2-Oxoglutarate + CO2 + NADH + H+ (R00709, EC 1.1.1.41). Catalysed by isocitrate dehydrogenase (NAD+): MRET_1002, MRET_1003.

[Ornithine biosynthesis, glutamate => ornithine (module M00028, partly present)]
1. L-Glutamate => N-Acetyl-L-glutamate. Acetyl-CoA + L-Glutamate <=> CoA + N-Acetyl-L-glutamate (R00259, EC 2.3.1.1). Catalysed by amino-acid N-acetyltransferase: MRET_2539; glutamate N-acetyltransferase / amino-acid N-acetyltransferase: MRET_0933.
2. N-Acetyl-L-glutamate => N-Acetyl-L-glutamate 5-phosphate. Reaction R02649. No gene is listed for this step.
3. N-Acetyl-L-glutamate 5-phosphate => N-Acetyl-L-glutamate 5-semialdehyde. Reaction R03443. No gene is listed for this step.
4. N-Acetyl-L-glutamate 5-semialdehyde => N-Acetylornithine. N-Acetylornithine + 2-Oxoglutarate <=> N-Acetyl-L-glutamate 5-semialdehyde + L-Glutamate (R02283, EC 2.6.1.11). Catalysed by acetylornithine aminotransferase: MRET_3342.
5. N-Acetylornithine => L-Ornithine. N-Acetylornithine + L-Glutamate <=> L-Ornithine + N-Acetyl-L-glutamate (R02282, EC 2.3.1.35). Catalysed by glutamate N-acetyltransferase / amino-acid N-acetyltransferase: MRET_0933.

[Further reactions]
* D-erythro-3-Methylmalate => 2-Oxobutanoate. 2-Oxobutanoate + CO2 + NADH + H+ <=> D-erythro-3-Methylmalate + NAD+ (R00994, EC 1.1.1.85). Catalysed by 3-isopropylmalate dehydrogenase: MRET_2568.
* L-Aspartate => 4-Phospho-L-aspartate. ATP + L-Aspartate <=> ADP + 4-Phospho-L-aspartate (R00480, EC 2.7.2.4). Catalysed by aspartate kinase: MRET_1880.
* 4-Phospho-L-aspartate => L-Aspartate 4-semialdehyde. L-Aspartate 4-semialdehyde + Orthophosphate + NADP+ <=> 4-Phospho-L-aspartate + NADPH + H+ (R02291, EC 1.2.1.11). Catalysed by aspartate-semialdehyde dehydrogenase: MRET_1705.
* 2-Oxoglutarate <=> L-Glutamate. L-Alanine + 2-Oxoglutarate <=> Pyruvate + L-Glutamate (R00258, EC 2.6.1.2). Catalysed by alanine transaminase: MRET_0566.
* Links 2-Oxoglutarate + L-Phenylalanine and L-Glutamate + Phenylpyruvate. L-Phenylalanine + 2-Oxoglutarate <=> Phenylpyruvate + L-Glutamate (R00694, EC 2.6.1.1). Catalysed by aspartate aminotransferase, cytoplasmic: MRET_0908; aspartate aminotransferase, mitochondrial: MRET_2638.
* Links 2-Oxoglutarate + L-Tyrosine and L-Glutamate + 3-(4-Hydroxyphenyl)pyruvate. L-Tyrosine + 2-Oxoglutarate <=> 3-(4-Hydroxyphenyl)pyruvate + L-Glutamate (R00734, EC 2.6.1.1). Catalysed by aspartate aminotransferase, cytoplasmic: MRET_0908; aspartate aminotransferase, mitochondrial: MRET_2638.
* 2-Oxoglutarate => Succinyl-CoA. 2-Oxoglutarate + CoA + NAD+ <=> Succinyl-CoA + CO2 + NADH + H+ (R08549, EC 1.2.1.105). Catalysed by 2-oxoglutarate dehydrogenase E1 component: MRET_2956; dihydrolipoyl dehydrogenase: MRET_3173; 2-oxoglutarate dehydrogenase E2 component (dihydrolipoamide succinyltransferase): MRET_1347.
* Homoisocitrate => Oxaloglutarate. Homoisocitrate + NAD+ <=> Oxaloglutarate + NADH + H+ (R04862, EC 1.1.1.87). Catalysed by homoisocitrate dehydrogenase: MRET_3610.
* Oxaloglutarate => 2-Oxoadipate. Oxaloglutarate <=> 2-Oxoadipate + CO2 (R01936, EC 1.1.1.87). Catalysed by homoisocitrate dehydrogenase: MRET_3610.
* 2-Oxoadipate => Glutaryl-CoA. 2-Oxoadipate + CoA + NAD+ <=> Glutaryl-CoA + CO2 + NADH + H+ (R01933, EC 1.2.1.-). Catalysed by dihydrolipoyl dehydrogenase: MRET_3173; 2-oxoglutarate dehydrogenase E2 component (dihydrolipoamide succinyltransferase): MRET_1347.
* Pyruvate => Acetyl-CoA. Pyruvate + CoA + NAD+ <=> Acetyl-CoA + CO2 + NADH + H+ (R00209, EC 1.2.1.104). Catalysed by pyruvate dehydrogenase E1 component subunit alpha: MRET_1554; pyruvate dehydrogenase E1 component subunit beta: MRET_0297; dihydrolipoyl dehydrogenase: MRET_3173; pyruvate dehydrogenase E2 component (dihydrolipoyllysine-residue acetyltransferase): MRET_2579.
* 3-Methyl-2-oxobutanoic acid => 2-Methylpropanoyl-CoA. 3-Methyl-2-oxobutanoic acid + CoA + NAD+ <=> 2-Methylpropanoyl-CoA + CO2 + NADH + H+ (R01210, EC 1.2.1.25). Catalysed by dihydrolipoyl dehydrogenase: MRET_3173.
* 2-Oxobutanoate <=> (S)-2-Aminobutanoate. (S)-2-Aminobutanoate + 2-Oxoglutarate <=> 2-Oxobutanoate + L-Glutamate (R10991, EC 2.6.1.42). Catalysed by branched-chain amino acid aminotransferase: MRET_1885.
* (S)-3-Methyl-2-oxopentanoic acid => (S)-2-Methylbutanoyl-CoA. (S)-3-Methyl-2-oxopentanoic acid + CoA + NAD+ <=> (S)-2-Methylbutanoyl-CoA + CO2 + NADH + H+ (R03171, EC 1.2.1.25). Catalysed by dihydrolipoyl dehydrogenase: MRET_3173.
* Oxaloacetate <=> L-Aspartate. L-Aspartate + 2-Oxoglutarate <=> Oxaloacetate + L-Glutamate (R00355, EC 2.6.1.1). Catalysed by aspartate aminotransferase, cytoplasmic: MRET_0908; aspartate aminotransferase, mitochondrial: MRET_2638.
* alpha-Isopropylmalate => (2R,3S)-3-Isopropylmalate. (2R,3S)-3-Isopropylmalate <=> alpha-Isopropylmalate (R10170, EC 4.2.1.33). Catalysed by 3-isopropylmalate dehydratase: MRET_3007.
* (2R,3S)-3-Isopropylmalate => 4-Methyl-2-oxopentanoate. (2R,3S)-3-Isopropylmalate + NAD+ <=> 4-Methyl-2-oxopentanoate + CO2 + NADH + H+ (R10052, EC 1.1.1.85). Catalysed by 3-isopropylmalate dehydrogenase: MRET_2568.
* 4-Methyl-2-oxopentanoate <=> L-Leucine. L-Leucine + 2-Oxoglutarate <=> 4-Methyl-2-oxopentanoate + L-Glutamate (R01090, EC 2.6.1.42). Catalysed by branched-chain amino acid aminotransferase: MRET_1885.
* 4-Methyl-2-oxopentanoate => 3-Methylbutanoyl-CoA. 4-Methyl-2-oxopentanoate + CoA + NAD+ <=> 3-Methylbutanoyl-CoA + CO2 + NADH + H+ (R01651, EC 1.2.1.25). Catalysed by dihydrolipoyl dehydrogenase: MRET_3173.
* L-Alanine <=> Pyruvate. L-Alanine + Glyoxylate <=> Pyruvate + Glycine (R00369, EC 2.6.1.44). Catalysed by alanine-glyoxylate transaminase / serine-glyoxylate transaminase / serine-pyruvate transaminase: MRET_2093.
* Links 2-Oxo-5-methylthiopentanoic acid and Homomethionine. 2-Oxo-5-methylthiopentanoic acid + L-Amino acid <=> Homomethionine + 2-Oxo acid (R08622, EC 2.6.1.-). Catalysed by branched-chain amino acid aminotransferase: MRET_1885.
* Links 2-Oxo-6-methylthiohexanoic acid and Dihomomethionine. 2-Oxo-6-methylthiohexanoic acid + L-Amino acid <=> Dihomomethionine + 2-Oxo acid (R08626, EC 2.6.1.-). Catalysed by branched-chain amino acid aminotransferase: MRET_1885.

[Modules complete in this genome]
* Valine/isoleucine biosynthesis, pyruvate => valine / 2-oxobutanoate => isoleucine (M00019)
* Citrate cycle, second carbon oxidation, 2-oxoglutarate => oxaloacetate (M00011)
* Lysine biosynthesis, 2-oxoglutarate => 2-oxoadipate (M00433)
* Leucine biosynthesis, 2-oxoisovalerate => 2-oxoisocaproate (M00432)
* Pyruvate oxidation, pyruvate => acetyl-CoA (M00307)
